One subsystem of SRR9274794.asm1 (Gibbons-Lab/2021_microbiome_course_data), a genome-scale metabolic model of an organism or community that the file does not name: 28 reactions and 32 genes.
The model file names no subsystems; reactions are grouped by the subsystem or pathway that their identifiers have in BiGG, VMH, KEGG or MetaCyc, so a group may be only a fragment of its pathway.

1. Adenylosuccinate synthase, EC 6.3.4.4
   L-Aspartate + GTP + IMP -> N6-(1,2-Dicarboxyethyl)-AMP + GDP + 2 H+ + Phosphate  (cytosol)
   Genes: k141_19_72

2. Adenylsuccinate lyase, EC 4.3.2.2
   N6-(1,2-Dicarboxyethyl)-AMP <-> AMP + Fumarate  (cytosol)
   Genes: k141_13_16 or k141_76_14

3. Adenylosuccinate lyase, EC 4.3.2.2
   (S)-2-[5-Amino-1-(5-phospho-D-ribosyl)imidazole-4-carboxamido]succinate <-> 5-Amino-1-(5-Phospho-D-ribosyl)imidazole-4-carboxamide + Fumarate  (cytosol)
   Genes: k141_13_16 or k141_76_14

4. Phosphoribosylaminoimidazolecarboxamide formyltransferase, EC 2.1.2.3
   10-Formyltetrahydrofolate + 5-Amino-1-(5-Phospho-D-ribosyl)imidazole-4-carboxamide <-> 5-Formamido-1-(5-phospho-D-ribosyl)imidazole-4-carboxamide + 5,6,7,8-Tetrahydrofolate  (cytosol)
   Genes: k141_10_15

5. IMP cyclohydrolase, EC 2.1.2.3, 3.5.4.10
   H2O + IMP <-> 5-Formamido-1-(5-phospho-D-ribosyl)imidazole-4-carboxamide  (cytosol)
   Genes: k141_10_15

6. Phosphoribosylglycinamide formyltransferase, EC 2.1.2.2
   10-Formyltetrahydrofolate + N1-(5-Phospho-D-ribosyl)glycinamide <-> N2-Formyl-N1-(5-phospho-D-ribosyl)glycinamide + H+ + 5,6,7,8-Tetrahydrofolate  (cytosol)
   Genes: k141_76_57 or k141_76_76

7. Phosphoribosylformylglycinamidine synthase, EC 6.3.5.3
   ATP + N2-Formyl-N1-(5-phospho-D-ribosyl)glycinamide + L-Glutamine + H2O -> ADP + 2-(Formamido)-N1-(5-phospho-D-ribosyl)acetamidine + L-Glutamate + 2 H+ + Phosphate  (cytosol)
   Genes: k141_76_59

8. Phosphoribosylaminoimidazole synthase, EC 6.3.3.1
   ATP + 2-(Formamido)-N1-(5-phospho-D-ribosyl)acetamidine -> ADP + 5-amino-1-(5-phospho-D-ribosyl)imidazole + H+ + Phosphate  (cytosol)
   Genes: k141_76_75 or k141_76_76

9. Phosphoribosylaminoimidazole carboxylase, EC 6.3.4.18
   5-amino-1-(5-phospho-D-ribosyl)imidazole + ATP + Bicarbonate -> 5-phosphoribosyl-5-carboxyaminoimidazole + ADP + H+ + Phosphate  (cytosol)
   Genes: k141_76_82 or k141_76_83

10. Phosphoribosylaminoimidazole carboxylase (mutase rxn), EC 5.4.99.18
   5-amino-1-(5-phospho-D-ribosyl)imidazole-4-carboxylate <-> 5-phosphoribosyl-5-carboxyaminoimidazole  (cytosol)
   Genes: k141_76_83

11. Fumarate dependent DHORD, EC 1.3.98.1
   (S)-Dihydroorotate + Fumarate -> Orotate + Succinate  (cytosol)
   Genes: k141_22_16

12. Orotate phosphoribosyltransferase, EC 2.4.2.10
   Orotidine 5'-phosphate + Diphosphate <-> Orotate + 5-Phospho-alpha-D-ribose 1-diphosphate  (cytosol)
   Genes: k141_10_11 or k141_64_29

13. Glutamine phosphoribosyldiphosphate amidotransferase, EC 2.4.2.14
   L-Glutamine + H2O + 5-Phospho-alpha-D-ribose 1-diphosphate -> L-Glutamate + Diphosphate + 5-Phospho-beta-D-ribosylamine  (cytosol)
   Genes: k141_76_74

14. Phosphoribosylglycinamide synthase, EC 6.3.4.13
   ATP + Glycine + 5-Phospho-beta-D-ribosylamine <-> ADP + N1-(5-Phospho-D-ribosyl)glycinamide + H+ + Phosphate  (cytosol)
   Genes: k141_76_76

15. GAR transformylase-T, EC 2.1.2.-
   ATP + Formate + N1-(5-Phospho-D-ribosyl)glycinamide -> ADP + N2-Formyl-N1-(5-phospho-D-ribosyl)glycinamide + H+ + Phosphate  (cytosol)
   Genes: k141_76_57

16. Aspartate carbamoyltransferase, EC 2.1.3.2
   L-Aspartate + Carbamoyl phosphate -> N-Carbamoyl-L-aspartate + H+ + Phosphate  (cytosol)
   Genes: k141_28_14 or k141_64_23 or (k141_64_23 and k141_64_24)

17. Dihydroorotase, EC 3.5.2.3
   (S)-Dihydroorotate + H2O <-> N-Carbamoyl-L-aspartate + H+  (cytosol)
   Genes: k141_64_23 or k141_64_25

18. CTP synthase (glutamine), EC 6.3.4.2
   ATP + L-Glutamine + H2O + UTP -> ADP + CTP + L-Glutamate + 2 H+ + Phosphate  (cytosol)
   Genes: k141_34_27

19. Dihydoorotic acid dehydrogenase (quinone8)
   (S)-Dihydroorotate + Ubiquinone-8 -> Orotate + Ubiquinol-8  (cytosol)
   Genes: k141_22_16 or k141_64_28

20. Dihydroorotic acid (menaquinone-8)
   (S)-Dihydroorotate + Menaquinone 8 -> Menaquinol 8 + Orotate  (cytosol)
   Genes: k141_22_16 or k141_64_28 or (k141_64_27 and k141_64_28)

21. Dihydoorotic acid dehydrogenase  irreversible, EC 1.3.99.11
   (S)-Dihydroorotate + O2 -> Hydrogen peroxide + Orotate  (cytosol)
   Genes: k141_64_27 and k141_64_28

22. IMP dehydrogenase, EC 1.1.1.205
   H2O + IMP + NAD+ -> H+ + NADH + Xanthosine 5'-phosphate  (cytosol)
   Genes: k141_14_101 or k141_23_28 or (k141_14_101 and k141_23_28)

23. GMP synthase, EC 6.3.5.2
   ATP + Ammonium + Xanthosine 5'-phosphate -> AMP + GMP + 2 H+ + Diphosphate  (cytosol)
   Genes: k141_40_4 or k141_48_16

24. Guanylate kinase  GMPdATP, EC 2.7.4.8
   DATP + GMP <-> DADP + GDP  (cytosol)
   Genes: k141_28_16

25. GMP synthase, EC 6.3.5.2
   ATP + L-Glutamine + H2O + Xanthosine 5'-phosphate -> AMP + L-Glutamate + GMP + 2 H+ + Diphosphate  (cytosol)
   Genes: k141_40_4 or k141_48_16

26. Orotidine-5'-phosphate decarboxylase, EC 4.1.1.23
   H+ + Orotidine 5'-phosphate -> CO2 + UMP  (cytosol)
   Genes: k141_64_26 or k141_64_29

27. Phosphoribosylaminoimidazolesuccinocarboxamide synthase, EC 6.3.2.6
   5-amino-1-(5-phospho-D-ribosyl)imidazole-4-carboxylate + L-Aspartate + ATP -> (S)-2-[5-Amino-1-(5-phospho-D-ribosyl)imidazole-4-carboxamido]succinate + ADP + H+ + Phosphate  (cytosol)
   Genes: k141_76_58

28. YUMP synthetase
   Alpha-D-Ribose 5-phosphate + Uracil <-> H2O + Pseudouridine 5 phosphate  (cytosol)
   Genes: k141_10_18 or k141_1_17 or k141_46_1 or (k141_10_18 and k141_28_67)

Subsystem: Purine and Pyrimidine Biosynthesis